Cardiolipin Biosynthesis CL(i-13:0/i-19:0/i-19:0/i-17:0) (SMP0059423, PW060362)

Organism: Homo sapiens
Category: Metabolite Pathway / Disease

Description:
Cardiolipin (CL) is an important component of the inner mitochondrial membrane where it constitutes about 20% of the total lipid composition. It is essential for the optimal function of numerous enzymes that are involved in mitochondrial energy metabolism. (Wikipedia) Cardiolipin biosynthesis occurs mainly in the mitochondria, but there also exists an alternative synthesis route for CDP-diacylglycerol that takes place in the endoplasmic reticulum. This second route may supplement this pathway. All membrane-localized enzymes are coloured dark green in the image. First, dihydroxyacetone phosphate (or glycerone phosphate) from glycolysis is used by the cytosolic enzyme glycerol-3-phosphate dehydrogenase [NAD(+)] to synthesize sn-glycerol 3-phosphate. Second, the mitochondrial outer membrane enzyme glycerol-3-phosphate acyltransferase esterifies an acyl-group to the sn-1 position of sn-glycerol 3-phosphate to form 1-acyl-sn-glycerol 3-phosphate (lysophosphatidic acid or LPA). Third, the enzyme 1-acyl-sn-glycerol-3-phosphate acyltransferase converts LPA into phosphatidic acid (PA or 1,2-diacyl-sn-glycerol 3-phosphate) by esterifying an acyl-group to the sn-2 position of the glycerol backbone. PA is then transferred to the inner mitochondrial membrane to continue cardiolipin synthesis. Fourth, magnesium-dependent phosphatidate cytidylyltransferase catalyzes the conversion of PA into CDP-diacylglycerol. Fifth, CDP-diacylglycerol--glycerol-3-phosphate 3-phosphatidyltransferase synthesizes phosphatidylglycerophosphate (PGP). Sixth, phosphatidylglycerophosphatase and protein-tyrosine phosphatase dephosphorylates PGP to form phosphatidylglycerol (PG). Last, cardiolipin synthase catalyzes the synthesis of cardiolipin by transferring a phosphatidyl group from a second CDP-diacylglycerol to PG. It requires a divalent metal cation cofactor. Newly synthesized cardiolipins undergo remodeling, a process carried out by the enzyme tafazzin. A mutated tafazzin gene disrupts this post-synthetic remodeling and causes Barth syndrome (BTHS), an X-linked human disease (PMID: 16973164). BTHS patients seem to lack acyl specificity and consequently, many potential cardiolipin species can exist (PMID: 16226238).

Proteins:
Phosphatidate cytidylyltransferase 2 (CDS2, O95674); Cardiolipin synthase (CRLS1, Q9UJA2); CDP-diacylglycerol--glycerol-3-phosphate 3-phosphatidyltransferase, mitochondrial (PGS1, Q32NB8); Glycerol-3-phosphate acyltransferase 1, mitochondrial (GPAM, Q9HCL2); Glycerol-3-phosphate dehydrogenase [NAD(+)], cytoplasmic (GPD1, P21695); Phosphatidylglycerophosphatase and protein-tyrosine phosphatase 1 (PTPMT1, Q8WUK0); 1-acyl-sn-glycerol-3-phosphate acyltransferase epsilon (AGPAT5, Q9NUQ2)

Metabolites:
CDP-DG(i-13:0/i-19:0); CDP-DG(i-19:0/i-17:0); CL(i-13:0/i-19:0/i-19:0/i-17:0); Coenzyme A; Cytidine monophosphate; Cytidine triphosphate; Dihydroxyacetone phosphate; Glycerol 3-phosphate; Hydrogen Ion; Isononadecanoyl-CoA; Isotridecanoyl-CoA; LPA(i-13:0/0:0); NAD; NADH; PA(i-13:0/i-19:0); PG(i-13:0/i-19:0); PGP(i-13:0/i-19:0); Phosphate; Pyrophosphate; Water

Reactions:
1. NADH + Dihydroxyacetone phosphate + Hydrogen Ion => NAD + Glycerol 3-phosphate; catalyst: Glycerol-3-phosphate dehydrogenase [NAD(+)], cytoplasmic (GPD1)
2. Isotridecanoyl-CoA + Glycerol 3-phosphate => Coenzyme A + LPA(i-13:0/0:0); catalyst: Glycerol-3-phosphate acyltransferase 1, mitochondrial (GPAM)
3. LPA(i-13:0/0:0) + Isononadecanoyl-CoA => Coenzyme A + PA(i-13:0/i-19:0); catalyst: 1-acyl-sn-glycerol-3-phosphate acyltransferase epsilon (AGPAT5)
4. Cytidine triphosphate + PA(i-13:0/i-19:0) => CDP-DG(i-13:0/i-19:0) + Pyrophosphate; catalyst: Phosphatidate cytidylyltransferase 2 (CDS2); EC 2.7.7.41
5. CDP-DG(i-13:0/i-19:0) + Glycerol 3-phosphate => PGP(i-13:0/i-19:0) + Cytidine monophosphate; catalyst: CDP-diacylglycerol--glycerol-3-phosphate 3-phosphatidyltransferase, mitochondrial (PGS1); EC 2.7.8.5
6. PGP(i-13:0/i-19:0) + Water => PG(i-13:0/i-19:0) + Phosphate; catalyst: Phosphatidylglycerophosphatase and protein-tyrosine phosphatase 1 (PTPMT1)
7. PG(i-13:0/i-19:0) + CDP-DG(i-19:0/i-17:0) => Cytidine monophosphate + CL(i-13:0/i-19:0/i-19:0/i-17:0); catalyst: Cardiolipin synthase (CRLS1)

Linked pathways:
Glycolysis via Dihydroxyacetone phosphate

References:
PMID 16678169, PMID 21173190, PMID 22409430, PMID 18238778, PMID 16460752, PMID 24549054, PMID 7772607, PMID 14702039, PMID 17974005